creinhardtii_no_underscores (svooss/iSO1949_N_oceanica-GEM): Valine, leucine and isoleucine degradation;Valine, leucine and isoleucine biosynthesis
Organism: Chlamydomonas reinhardtii
6 reactions and 2 genes.

1. branched-chain-amino-acid transaminase (BCTA)
   (S)-3-Methyl-2-oxopentanoate + L-Glutamate ⇌ L-Isoleucine + 2-Oxoglutarate  (cytosol)
   Genes: Cre10.g458050.t1.2

2. branched-chain-amino-acid transaminase, glutamate forming (BCTAsabineglu)
   L-Leucine + 2-Oxoglutarate ⇌ 4-Methyl-2-oxopentanoate + L-Glutamate  (cytosol)
   Genes: Cre10.g458050.t1.2

3. branched-chain-amino-acid transaminase, valine forming (BCTAsabineval)
   L-Valine + 2-Oxoglutarate → 3-Methyl-2-oxobutanoate + L-Glutamate  (cytosol)
   Genes: Cre10.g458050.t1.2

4. branched-chain-amino-acid transaminase, glutamate forming, chloroplast (BCTAsabineglusabineh)
   L-Leucine + 2-Oxoglutarate ⇌ 4-Methyl-2-oxopentanoate + L-Glutamate  (chloroplast)
   Genes: Cre10.g458050.t1.2 or Cre02.g081400.t1.2

5. branched-chain-amino-acid transaminase, chloroplast (BCTAh), EC 2.6.1.42
   (S)-3-Methyl-2-oxopentanoate + L-Glutamate ⇌ L-Isoleucine + 2-Oxoglutarate  (chloroplast)
   Genes: Cre10.g458050.t1.2 or Cre02.g081400.t1.2

6. branched-chain-amino-acid transaminase, valine forming, chloroplast (BCTAsabinevalsabineh)
   L-Valine + 2-Oxoglutarate → 3-Methyl-2-oxobutanoate + L-Glutamate  (chloroplast)
   Genes: Cre10.g458050.t1.2 or Cre02.g081400.t1.2